Pentose and glucuronate interconversions in Escherichia coli DEC9A
Subsystem of AGORA2 Escherichia coli DEC9A, a genome-scale metabolic model of Escherichia coli DEC9A, version 2.01. It holds 32 reactions and 50 genes.

- 2-Dehydro-3-deoxy-L-pentonate ⇌ glycolaldehyde + Pyruvate in the cytosol. 2-dehydro-3-deoxy-D-pentonate aldolase, encoded by WP_001198699.1.
- 2-Dehydro-3-deoxy-D-fuconate ⇌ (R)-lactaldehyde + Pyruvate in the cytosol. 2-Dehydro-3-deoxy-D-fuconate glycolaldehyde, encoded by WP_001198699.1.
- H+ + (R)-lactaldehyde + NADH ⇌ (R)-propane-1,2-diol + NAD+ in the cytosol. lacaldehyde reductase (R-propane-1,2-diol forming) (EC 1.1.1.77), encoded by WP_000013588.1 or WP_000009269.1 or BF03_RS09020.
- H+ + (R)-lactaldehyde + NADPH ⇌ (R)-propane-1,2-diol + NADP+ in the cytosol. Lacaldehyde reductase (R-propane-1,2-diol forming), NADPH (EC 1.1.1.21), encoded by WP_001058807.1.
- D-ribulose 5-phosphate(2-) ⇌ D-Arabinose 5-phosphate in the cytosol. arabinose-5-phosphate isomerase (EC 5.3.1.13), encoded by (BF03_RS08925 or BF03_RS06480) or BF03_RS08770.
- D-Arabinose + ATP ⇌ ADP + D-Arabinose 5-phosphate + H+ in the cytosol. ATP:D-arabinose 5-phosphotransferase, encoded by BF03_RS03760.
- L-arabinitol + NAD+ ⇌ L-arabinose + H+ + NADH in the cytosol. L-Arabitol:NAD+ 1-oxidoreductase, encoded by WP_001058807.1.
- L-arabinitol + NADP+ ⇌ L-arabinose + H+ + NADPH in the cytosol. L-arabinitol:NADP oxidoreductase (EC 1.1.1.21), encoded by WP_001058807.1.
- L-arabinose ⇌ L-Ribulose in the cytosol. L-arabinose isomerase (EC 5.3.1.4), encoded by (WP_000151734.1 or BF03_RS24475) or (WP_001170683.1 or BF03_RS16025 or BF03_RS13345).
- D-Altronate → 2-Dehydro-3-deoxy-D-gluconate + H2O in the cytosol. altronate hydrolase (EC 4.2.1.7), encoded by BF03_RS07020 or WP_001199376.1.
- 2-Dehydro-3-deoxy-D-gluconate + ATP → 2-Dehydro-3-deoxy-D-gluconate 6-phosphate + ADP + H+ in the cytosol. 2-dehydro-3-deoxygluconokinase (EC 2.7.1.178, 2.7.1.45), encoded by BF03_RS02865.
- 2-Dehydro-3-deoxy-D-gluconate + NAD+ ⇌ 2,5-Diketo-3-deoxy-D-gluconate + H+ + NADH in the cytosol. 2-deoxy-D-gluconate 3-dehydrogenase, encoded by BF03_RS08775 or WP_000603508.1.
- 2-Deoxy-D-gluconate + NAD+ ⇌ 3-Dehydro-2-deoxy-D-gluconate + H+ + NADH in the cytosol. 2-deoxy-D-gluconate 3-dehydrogenase, encoded by WP_000603508.1 or BF03_RS08775.
- D-ribose ⇌ D-ribulose in the cytosol. D ribose aldose ketose isomerase, encoded by BF03_RS17625.
- L-Galactono-1,4-lactone + O2 ⇌ L-ascorbate + Hydrogen peroxide + H+ in the cytosol. L-Galactono-1,4-lactone:oxygen 3-oxidoreductase, encoded by WP_000853970.1.
- gamma-D-Galactonolactone + H2O ⇌ D-Galactonate + H+ in the cytosol. D-Galactono-1,4-lactone hydroxyacylhydrolase, encoded by WP_000635545.1.
- ATP + D-Galacturonate ⇌ ADP + D-Galacturonate 1-phosphate in the cytosol. ATP:D-galacturonate 1-phosphotransferase, encoded by WP_001295424.1.
- D-glucuronate ⇌ D-Fructuronate in the cytosol. glucuronate isomerase (D-glucuronate) (EC 5.3.1.12), encoded by BF03_RS07015 or WP_000187442.1.
- D-Mannonate + NAD+ ⇌ D-Fructuronate + H+ + NADH in the cytosol. Mannonate oxidoreductase (EC 1.1.1.57), encoded by (WP_000848223.1 or BF03_RS16435 or WP_000527746.1 or BF03_RS00400) or WP_000208201.1.
- D-Galacturonate ⇌ D-Tagaturonate in the cytosol. glucuronate isomerase (D-galacturonate) (EC 5.3.1.12), encoded by WP_000187442.1 or BF03_RS07015.
- D-Altronate + NAD+ ⇌ H+ + NADH + D-Tagaturonate in the cytosol. tagaturonate reductase (EC 1.1.1.58), encoded by WP_000854640.1 or BF03_RS16570.
- 3-keto-L-gulonate-6-phosphate + H+ → CO2 + L-Xylulose 5-phosphate in the cytosol. 3-keto-L-gulonate 6-phosphate decarboxylase (EC 4.1.1.85), encoded by BF03_RS01145.
- L-Ribulose 5-phosphate ⇌ L-Xylulose 5-phosphate in the cytosol. L-ribulose-5-phosphate 3-epimerase (EC 5.1.3.22, 5.-.-.-), encoded by 868175.3.4290_38.peg or 868175.3.5248_37.peg.
- D-Mannonate → 2-Dehydro-3-deoxy-D-gluconate + H2O in the cytosol. D-mannonate hydrolyase (EC 4.2.1.8), encoded by BF03_RS00405 or WP_000438591.1.
- ATP + D-ribulose 5-phosphate(2-) ⇌ ADP + H+ + D-Ribulose 1,5-bisphosphate in the cytosol. ATP:D-ribulose-5-phosphate 1-phosphotransferase (EC 2.7.1.19), encoded by WP_001274680.1 or BF03_RS00030.
- L-Ribulose 5-phosphate ⇌ D-xylulose 5-phosphate(2-) in the cytosol. L-ribulose-phosphate 4-epimerase (EC 5.1.3.4), encoded by WP_000888666.1 or BF03_RS24480.
- ATP + L-xylulose ⇌ ADP + H+ + L-Xylulose 1-phosphate in the cytosol. Rhamnulokinase (EC 2.7.1.5), encoded by WP_000144043.1 or BF03_RS04625.
- UDPglucose ⇌ H2O + UDP-4-dehydro-6-deoxy-D-glucose in the cytosol. UDP-glucose 4,6-hydro-lyase (UDP-4-dehydro-6-deoxy-D-glucose-forming), encoded by WP_000438591.1 or BF03_RS00405.
- H2O + 2 NAD+ + UDPglucose ⇌ 3 H+ + 2 NADH + UDP-D-glucuronate in the cytosol. UDPglucoseNAD+ oxidoreductase (EC 1.1.1.22), encoded by WP_000704883.1 or BF03_RS13440.
- aldehydo-D-xylose ⇌ D-xylulose in the cytosol. xylose isomerase (EC 5.3.1.5), encoded by (BF03_RS03105 or WP_001149582.1) or (BF03_RS02470 or WP_000790012.1).
- 3-dehydro-L-gulonate + NADP+ ⇌ (4R,5S)-4,5,6-trihydroxy-2,3-dioxohexanoate + H+ + NADPH in the cytosol. 3-Dehydro-L-gulonate:NAD+ 2-oxidoreductase (EC 1.1.1.130), encoded by BF03_RS03150 or BF03_RS03150.
- (4R,5S)-4,5,6-trihydroxy-2,3-dioxohexanoate + H+ + NADH → 3-dehydro-L-gulonate + NAD+ in the cytosol. 2,3 dioxo-L-gulonate reductase (EC 1.1.1.-), encoded by BF03_RS03150 or BF03_RS03150.

Genes: WP_001198699.1, BF03_RS03150, BF03_RS08925, BF03_RS06480, BF03_RS08770, WP_001058807.1, BF03_RS07020, WP_001199376.1, BF03_RS03760, WP_000151734.1, BF03_RS24475, WP_001170683.1, BF03_RS16025, BF03_RS13345, BF03_RS02865, BF03_RS08775, WP_000603508.1, BF03_RS17625, WP_000853970.1, WP_000635545.1, WP_001295424.1, BF03_RS07015, WP_000187442.1, BF03_RS01145, WP_000013588.1, WP_000009269.1, BF03_RS09020, WP_000848223.1, BF03_RS16435, WP_000527746.1, BF03_RS00400, WP_000208201.1, BF03_RS00405, WP_000438591.1, WP_001274680.1, BF03_RS00030, 868175.3.4290_38.peg, 868175.3.5248_37.peg, WP_000888666.1, BF03_RS24480, WP_000144043.1, BF03_RS04625, WP_000854640.1, BF03_RS16570, WP_000704883.1, BF03_RS13440, BF03_RS03105, WP_001149582.1, BF03_RS02470, WP_000790012.1